Organism: Rattus norvegicus
Category: Metabolic

Summary:
A triglyceride (TG, triacylglycerol, TAG, or triacylglyceride) is an ester derived from glycerol and three fatty acids. Triglycerides are the main constituents of body fat in humans and other animals, as well as vegetable fat. They are also present in the blood to enable the bidirectional transference of adipose fat and blood glucose from the liver, and are a major component of human skin oils (Wikipedia). De novo biosynthesis of triglycerides is also known as the phosphatidic acid pathway, and it is mainly associated with the liver and adipose tissue. All membrane-localized enzymes are coloured dark green in the image. First, dihydroxyacetone phosphate (or glycerone phosphate) from glycolysis is used by the cytosolic enzyme glycerol-3-phosphate dehydrogenase [NAD(+)] to synthesize sn-glycerol 3-phosphate. Second, the mitochondrial outer membrane enzyme glycerol-3-phosphate acyltransferase esterifies an acyl-group to the sn-1 position of sn-glycerol 3-phosphate to form 1-acyl-sn-glycerol 3-phosphate (lysophosphatidic acid or LPA). The next three steps are localized to the endoplasmic reticulum membrane. The enzyme 1-acyl-sn-glycerol-3-phosphate acyltransferase converts LPA into phosphatidic acid (1,2-diacyl-sn-glycerol 3-phosphate) by esterifying an acyl-group to the sn-2 position of the glycerol backbone. Next, magnesium-dependent phosphatidate phosphatase catalyzes the conversion of phosphatidic acid into diacylglycerol. Last, the enzyme diacylglycerol O-acyltransferase synthesizes triacylglycerol from diacylglycerol and a fatty acyl-CoA.

Proteins:
Glycerol-3-phosphate dehydrogenase [NAD(+)] (Gpd1l, D3ZAP9); Glycerol-3-phosphate acyltransferase 2, mitochondrial (Gpat2, D3ZI76); 1-acylglycerol-3-phosphate O-acyltransferase 1; Lipin 2; Diacylglycerol O-acyltransferase 1 (Dgat1, Q9ERM3)

Metabolites:
Coenzyme A; DG(22:0/18:0/0:0); Dihydroxyacetone phosphate; Docosanoyl-CoA; Glycerol 3-phosphate; Hydrogen Ion; Isoheptadecanoyl-CoA; LPA(22:0/0:0); NAD; NADH; PA(22:0/18:0); Phosphate; Stearoyl-CoA; TG(22:0/18:0/i-17:0); Water

Reactions:
1. NADH + Dihydroxyacetone phosphate + Hydrogen Ion => NAD + Glycerol 3-phosphate; catalyst: Glycerol-3-phosphate dehydrogenase [NAD(+)], cytoplasmic (Gpd1l)
2. Docosanoyl-CoA + Glycerol 3-phosphate => Coenzyme A + LPA(22:0/0:0); catalyst: Glycerol-3-phosphate acyltransferase 2, mitochondrial (Gpat2)
3. Transport: LPA(22:0/0:0) [Mitochondrial Outer Membrane] => LPA(22:0/0:0) [Endoplasmic Reticulum Membrane]
4. Stearoyl-CoA + LPA(22:0/0:0) => Coenzyme A + PA(22:0/18:0); catalyst: 1-acylglycerol-3-phosphate O-acyltransferase 1
5. Water + PA(22:0/18:0) => DG(22:0/18:0/0:0) + Phosphate; catalyst: Lipin 2
6. Isoheptadecanoyl-CoA + DG(22:0/18:0/0:0) => Coenzyme A + TG(22:0/18:0/i-17:0); catalyst: Diacylglycerol O-acyltransferase (Dgat1)

Linked pathways:
Glycolysis via Dihydroxyacetone phosphate

Pathway: De Novo Triacylglycerol Biosynthesis TG(22:0/18:0/i-17:0) (SMP0106165, PW107206)